Path2Models BMID000000140259: Synthesis and degradation of ketone bodies
Organism: Bacillus amyloliquefaciens LL3
4 reactions and 6 genes.
The model assigns no subsystems; reactions are grouped by the KEGG pathway of their KEGG reaction, so a group may be only a fragment of its pathway. Arrows are two-way because the pipeline did not curate directions.

1. (R)-3-Hydroxybutanoate:NAD+ oxidoreductase (MNXR943_i), EC 1.1.1.30
   (R)-3-hydroxybutanoate + NAD(+) <-> H(+) + NADH(2-) + acetoacetate  (intracellular)
   Genes: LL3_02006
   KEGG R01361

2. (S)-3-hydroxy-3-methylglutaryl-CoA acetoacetate-lyase (acetyl-CoA-forming) (MNXR2984_i), EC 4.1.3.4
   acetoacetate + acetyl-CoA(4-) <-> (3S)-3-hydroxy-3-methylglutaryl-CoA(5-)  (intracellular)
   Genes: LL3_02020
   KEGG R01360

3. succinyl-CoA:acetoacetate CoA-transferase (MNXR3946_i), EC 2.8.3.5
   acetoacetate + succinyl-CoA(5-) <-> acetoacetyl-CoA(4-) + succinate(2-)  (intracellular)
   Genes: LL3_02007 or LL3_02008
   KEGG R00410

4. Acetyl-CoA:acetyl-CoA C-acetyltransferase (MNXR341_i), EC 2.3.1.16, 2.3.1.9
   CoA + acetoacetyl-CoA(4-) <-> 2 acetyl-CoA(4-)  (intracellular)
   Genes: LL3_01121 or LL3_02603
   KEGG R00238